Peptidoglycan biosynthesis in Halothermothrix orenii H 168
Subsystem of KBase model GCF_000020485.1, a genome-scale metabolic model of Halothermothrix orenii H 168. It holds 7 reactions and 4 genes.
The model file names no subsystems; reactions are grouped by the subsystem or pathway that their identifiers have in BiGG, VMH, KEGG or MetaCyc, so a group may be only a fragment of its pathway.

1. Undecaprenyl-diphosphate phosphohydrolase, EC 3.6.1.27
   H2O + Bactoprenyl diphosphate -> Phosphate + 2 H+ + Undecaprenylphosphate  (cytosol)
   Genes: HORE_RS04580

2. UDPMurAc(oyl-L-Ala-D-gamma-Glu-L-Lys-D-Ala-D-Ala):undecaprenyl-phosphate phospho-N-acetylmuramoyl-pentapeptide-transferase, EC 2.7.8.13
   Undecaprenylphosphate + UDPMurAc(oyl-L-Ala-D-gamma-Glu-L-Lys-D-Ala-D-Ala) <-> UMP + MurAc(oyl-L-Ala-D-gamma-Glu-L-Lys-D-Ala-D-Ala)-diphospho- undecaprenol  (cytosol)
   Genes: HORE_RS04775

3. UDP-N-acetylmuramoyl-L-alanyl-gamma-D-glutamyl-meso-2,6-diaminopimeloyl-D-alanyl-D-alanine:undecaprenyl-phosphate phospho-N-acetylmuramoyl-pentapeptide-transferase, EC 2.7.8.13
   Undecaprenylphosphate + UDP-N-acetylmuramoyl-L-alanyl-D-glutamyl-6-carboxy-L-lysyl-D-alanyl- D-alanine <-> UMP + Undecaprenyl-diphospho-N-acetylmuramoyl-L-alanyl-D-glutamyl-meso-2-6-diaminopimeloyl-D-alanyl-D-alanine  (cytosol)
   Genes: HORE_RS04775

4. UDP-N-acetyl-D-glucosamine:undecaprenyl-diphospho-N-acetylmuramoyl-L-alanyl-gamma-D-glutamyl-meso-2,6-diaminopimeloyl-D-alanyl-D-alanine 4-beta-N-acetylglucosaminlytransferase, EC 2.4.1.227
   UDP-N-acetylglucosamine + Undecaprenyl-diphospho-N-acetylmuramoyl-L-alanyl-D-glutamyl-meso-2-6-diaminopimeloyl-D-alanyl-D-alanine <-> UDP + Undecaprenyl-diphospho-N-acetylmuramoyl--N-acetylglucosamine-L-ala-D-glu-meso-2-6-diaminopimeloyl-D-ala-D-ala  (cytosol)
   Genes: HORE_RS04790

5. Undecaprenyl-diphospho-N-acetylmuramoyl-(N-acetylglucosamine)-, EC 6.3.1.2
   ATP + NH3 + Undecaprenyl-diphospho-N-acetylmuramoyl--N-acetylglucosamine-L-ala-D-glu-meso-2-6-diaminopimeloyl-D-ala-D-ala -> ADP + Phosphate + H+ + Undecaprenyl-diphospho-N-acetylmuramoyl-(N-acetylglucosamine)-L-alanyl-D-glutaminyl-meso-2,6-diaminopimeloyl-D-alanyl-D-alanine  (cytosol)
   Genes: HORE_RS11030

6. UDP-N-acetyl-D-glucosamine:N-acetyl-alpha-D-muramyl(oyl-L-Ala-gamma-D-Glu-L-Lys-D-Ala-D-Ala)-diphosphoundecaprenol 4-beta-N-acetylglucosaminlytransferase, EC 2.4.1.227
   UDP-N-acetylglucosamine + MurAc(oyl-L-Ala-D-gamma-Glu-L-Lys-D-Ala-D-Ala)-diphospho- undecaprenol <-> UDP + Undecaprenyl-diphospho-N-acetylmuramoyl-(N-acetylglucosamine)-L-alanyl-gamma-D-glutamyl-L-lysyl-D-alanyl-D-alanine  (cytosol)
   Genes: HORE_RS04790

7. Undecaprenyl-diphospho-N-acetylmuramoyl-(N-acetylglucosamine)-L-alanyl-gamma-D-glutamyl-L-lysyl-D-alanyl-D-alanine:ammonia ligase (ADP-forming), EC 6.3.5.-
   ATP + NH3 + Undecaprenyl-diphospho-N-acetylmuramoyl-(N-acetylglucosamine)-L-alanyl-gamma-D-glutamyl-L-lysyl-D-alanyl-D-alanine -> ADP + Phosphate + H+ + Undecaprenyl-diphospho-N-acetylmuramoyl-(N-acetylglucosamine)-L-alanyl-D-isoglutaminyl-L-lysyl-D-alanyl-D-alanine  (cytosol)
   Genes: HORE_RS11030